One subsystem of KBase model GCF_000092125.1, a genome-scale metabolic model of Allomeiothermus silvanus DSM 9946: 7 reactions and 6 genes.
The model file names no subsystems; reactions are grouped by the subsystem or pathway that their identifiers have in BiGG, VMH, KEGG or MetaCyc, so a group may be only a fragment of its pathway.

1. 2-Methyl-3-oxopropanoate:NAD+ oxidoreductase (CoA-propanoylating), EC 1.2.1.27
   NAD + CoA + 3-Oxo-2-methylpropanoate <=> NADH + CO2 + Propionyl-CoA  (cytosol)
   Genes: MESIL_RS09425

2. propanoyl-CoA:phosphate propanoyltransferase, EC 2.3.1.-, 2.3.1.222, 2.3.1.8
   Phosphate + Propionyl-CoA <=> CoA + Propionyl phosphate  (cytosol)
   Genes: MESIL_RS11710

3. ATP:propanoate phosphotransferase, EC 2.7.2.1, 2.7.2.15
   ATP + Propionate <=> ADP + Propionyl phosphate  (cytosol)
   Genes: MESIL_RS09965

4. Propanoate:CoA ligase (ADP-forming), EC 6.2.1.13
   ATP + CoA + Propionate <=> ADP + Phosphate + Propionyl-CoA  (cytosol)
   Genes: MESIL_RS07985 and MESIL_RS07980

5. glycerone-phosphate phosphate-lyase (methylglyoxal-forming), EC 4.2.3.3
   Glycerone-phosphate => Phosphate + 2-Oxopropanal  (cytosol)
   Genes: MESIL_RS05885

6. ATP:propanoate adenylyltransferase, EC 6.2.1.1, 6.2.1.17
   PPi + Propionyladenylate => ATP + Propionate  (cytosol)
   Genes: MESIL_RS07985 and MESIL_RS07980

7. Propionyladenylate:CoA propionyltransferase, EC 6.2.1.1, 6.2.1.17
   CoA + Propionyladenylate => AMP + H+ + Propionyl-CoA  (cytosol)
   Genes: MESIL_RS07985 and MESIL_RS07980

Genes: MESIL_RS09425, MESIL_RS05885, MESIL_RS11710, MESIL_RS07985, MESIL_RS07980, MESIL_RS09965

Subsystem: Propanoate metabolism